One subsystem of AGORA2 Escherichia coli KTE105, a genome-scale metabolic model of Escherichia coli KTE105, version 2.01: 4 reactions and 9 genes.

1. geranyl-diphosphate diphosphate-lyase [(3R)-linalool-forming]
   Geranyl diphosphate + H2O ⇌ (3R)-Linalool + Diphosphate  (cytosol)
   Genes: WI7_RS18090 or WP_001309396.1

2. geranial:NAD+ oxidoreductase
   H2O + NAD+ + trans-Citral ⇌ Geranic acid + 2 H+ + NADH  (cytosol)
   Genes: WP_000799946.1 or WP_001289182.1 or WI7_RS05660

3. 3-hydroxy-5-methylhex-4-enoyl-CoA:NAD+ oxidoreductase
   3-Hydroxy-5-methylhex-4-enoyl-CoA + NAD+ ⇌ 5-Methyl-3-oxo-4-hexenoyl-CoA + H+ + NADH  (cytosol)
   Genes: WI7_RS03350 or WI7_RS11035

4. 3-hydroxy-3-(4-methylpent-3-en-1-yl)glutaryl-CoA acetate-lyase
   3-Hydroxy-3-(4-methylpent-3-en-1-yl)glutaryl-CoA ⇌ 7-Methyl-3-oxo-6-octenoyl-CoA + Acetate  (cytosol)
   Genes: WP_000224714.1 or WI7_RS06595

Subsystem: Geraniol degradation